Pseudomonas putida KT2440 merged with RP_model_1_4 (brsynth/rptools): kegg:Nicotinate and nicotinamide metabolism
Organism: Pseudomonas putida KT2440
14 reactions and 9 genes.

- H2O + nicotinate + ATP + 5-phospho-alpha-D-ribose 1-diphosphate => diphosphate + nicotinate beta-D-ribonucleotide + ADP + phosphate in the cytoplasm. R466535EF (EC 6.3.4.21), encoded by PNCB_PSEPK.
- diphosphate + deamido-NAD(+) <=> H(+) + nicotinate beta-D-ribonucleotide + ATP in the cytoplasm. RF1991C64 (EC 2.7.7.1, 2.7.7.18), encoded by NADD_PSEPK.
- H2O + ATP + deamido-NAD(+) + L-glutamine => H(+) + diphosphate + AMP + NAD(+) + L-glutamate in the cytoplasm. RB5F2606B (EC 6.3.5.1), encoded by NADE_PSEPK.
- ATP + NAD(+) => H(+) + NADP(+) + ADP in the cytoplasm. R3FB7A5C0 (EC 2.7.1.23), encoded by NADK_PSEPK.
- NADH + NADP(+) <=> NADPH + NAD(+) in the cytoplasm. R6922C0AF (EC 1.6.1.1, 1.6.1.2, 1.6.1.3), encoded by STHA_PSEPK.
- succinate semialdehyde + H2O + NADP(+) <=> 2 H(+) + succinate + NADPH in the cytoplasm. R6EF38510 (EC 1.2.1.16, 1.2.1.79), encoded by DAVD_PSEPK.
- O2 + L-aspartate => H2O2 + iminosuccinate in the cytoplasm. RE5F51FCF (EC 1.4.3.16), encoded by Q88MZ2_PSEPK.
- iminosuccinate + dihydroxyacetone phosphate => H(+) + 2 H2O + quinolinate + phosphate in the cytoplasm. RB47E9088 (EC 2.5.1.72), encoded by Q88NH8_PSEPK.
- 2 H(+) + quinolinate + 5-phospho-alpha-D-ribose 1-diphosphate => diphosphate + CO2 + nicotinate beta-D-ribonucleotide in the cytoplasm. R5C5A25C0 (EC 2.4.2.19), encoded by Q88PR1_PSEPK.
- 2 H(+) + NADH + O2 + 6-hydroxynicotinate => CO2 + H2O + NAD(+) + 2,5-dihydroxypyridine in the cytoplasm. RFE8EF7E1 (EC 1.14.13.114), no gene assigned.
- O2 + 2,5-dihydroxypyridine => H(+) + N-formylmaleamate in the cytoplasm. R44F95782 (EC 1.13.11.9), no gene assigned.
- H2O + N-formylmaleamate => H(+) + formate + maleamate in the cytoplasm. R40DD39C0 (EC 3.5.1.106), no gene assigned.
- H2O + maleamate => maleate + NH4(+) in the cytoplasm. R485A5F40 (EC 3.5.1.107), no gene assigned.
- maleate <=> fumarate in the cytoplasm. R29E43110 (EC 5.2.1.1), no gene assigned.

Genes: NADK_PSEPK, PNCB_PSEPK, Q88PR1_PSEPK, STHA_PSEPK, DAVD_PSEPK, Q88NH8_PSEPK, NADE_PSEPK, Q88MZ2_PSEPK, NADD_PSEPK